# Biosynthesis of secondary metabolites - Aerococcus viridans (part 1 of 2)
KEGG pathway avs01110
Organism: Aerococcus viridans (Prokaryotes > Bacteria > Bacilli > Aerococcus)
Genes are placed on KEGG's reference pathway by orthology. The organism may not use every step.
Class: Pathway map

Tryptophan biosynthesis, chorismate => tryptophan (module M00023, complete in this genome)
1. Chorismate <=> Anthranilate. Chorismate + Ammonia <=> Anthranilate + Pyruvate + H2O (R00985, EC 4.1.3.27). Catalysed by anthranilate synthase component I: AWM76_08950; anthranilate synthase component II: AWM76_08945. Alternatively: Chorismate + L-Glutamine <=> Anthranilate + Pyruvate + L-Glutamate (R00986, EC 4.1.3.27). Catalysed by anthranilate synthase component I: AWM76_08950; anthranilate synthase component II: AWM76_08945.
2. Anthranilate <=> N-(5-Phospho-D-ribosyl)anthranilate. N-(5-Phospho-D-ribosyl)anthranilate + Diphosphate <=> Anthranilate + 5-Phospho-alpha-D-ribose 1-diphosphate (R01073, EC 2.4.2.18). Catalysed by anthranilate phosphoribosyltransferase: AWM76_08940.
3. N-(5-Phospho-D-ribosyl)anthranilate <=> 1-(2-Carboxyphenylamino)-1-deoxy-D-ribulose 5-phosphate (R03509, EC 5.3.1.24). Catalysed by phosphoribosylanthranilate isomerase: AWM76_08930.
4. 1-(2-Carboxyphenylamino)-1-deoxy-D-ribulose 5-phosphate <=> Indoleglycerol phosphate. 1-(2-Carboxyphenylamino)-1-deoxy-D-ribulose 5-phosphate <=> Indoleglycerol phosphate + CO2 + H2O (R03508, EC 4.1.1.48). Catalysed by indole-3-glycerol phosphate synthase: AWM76_08935.
5. Indoleglycerol phosphate <=> L-Tryptophan. L-Serine + Indoleglycerol phosphate <=> L-Tryptophan + D-Glyceraldehyde 3-phosphate + H2O (R02722, EC 4.2.1.20). Catalysed by tryptophan synthase alpha chain: AWM76_08920; tryptophan synthase beta chain: AWM76_08925.

Threonine biosynthesis, aspartate => homoserine => threonine (module M00018, complete in this genome)
1. L-Aspartate <=> 4-Phospho-L-aspartate. ATP + L-Aspartate <=> ADP + 4-Phospho-L-aspartate (R00480, EC 2.7.2.4). Catalysed by aspartate kinase: AWM76_05795.
2. 4-Phospho-L-aspartate <=> L-Aspartate 4-semialdehyde. L-Aspartate 4-semialdehyde + Orthophosphate + NADP+ <=> 4-Phospho-L-aspartate + NADPH + H+ (R02291, EC 1.2.1.11). Catalysed by aspartate-semialdehyde dehydrogenase: AWM76_07545.
3. L-Aspartate 4-semialdehyde <=> L-Homoserine. L-Homoserine + NAD+ <=> L-Aspartate 4-semialdehyde + NADH + H+ (R01773, EC 1.1.1.3). Catalysed by homoserine dehydrogenase: AWM76_03405. Alternatively: L-Homoserine + NADP+ <=> L-Aspartate 4-semialdehyde + NADPH + H+ (R01775, EC 1.1.1.3). Catalysed by homoserine dehydrogenase: AWM76_03405.
4. L-Homoserine <=> O-Phospho-L-homoserine. ATP + L-Homoserine <=> ADP + O-Phospho-L-homoserine (R01771, EC 2.7.1.39). Catalysed by homoserine kinase: AWM76_03410.
5. O-Phospho-L-homoserine <=> L-Threonine. O-Phospho-L-homoserine + H2O <=> L-Threonine + Orthophosphate (R01466, EC 4.2.3.1). Catalysed by threonine synthase: AWM76_07795.

dTDP-L-Rha biosynthesis, Glc-1P => dTDP-L-Rha (module M00793, complete in this genome)
1. D-Glucose 1-phosphate <=> dTDP-glucose. dTTP + D-Glucose 1-phosphate <=> Diphosphate + dTDP-glucose (R02328, EC 2.7.7.24). Catalysed by glucose-1-phosphate thymidylyltransferase: AWM76_07210.
2. dTDP-glucose <=> dTDP-4-oxo-6-deoxy-D-glucose. dTDP-glucose <=> dTDP-4-oxo-6-deoxy-D-glucose + H2O (R06513, EC 4.2.1.46). Catalysed by dTDP-glucose 4,6-dehydratase: AWM76_07200.
3. dTDP-4-oxo-6-deoxy-D-glucose <=> dTDP-4-dehydro-beta-L-rhamnose (R06514, EC 5.1.3.13). Catalysed by dTDP-4-dehydrorhamnose 3,5-epimerase: AWM76_07205.
4. dTDP-4-dehydro-beta-L-rhamnose <=> dTDP-L-rhamnose. dTDP-L-rhamnose + NADP+ <=> dTDP-4-dehydro-beta-L-rhamnose + NADPH + H+ (R02777, EC 1.1.1.133). Catalysed by dTDP-4-dehydrorhamnose reductase: AWM76_07195.

C10-C20 isoprenoid biosynthesis, bacteria (module M00364, complete in this genome)
1. Dimethylallyl diphosphate + Isopentenyl diphosphate <=> Geranyl diphosphate. Dimethylallyl diphosphate + Isopentenyl diphosphate <=> Diphosphate + Geranyl diphosphate (R01658, EC 2.5.1.1). Catalysed by geranylgeranyl diphosphate synthase, type II: AWM76_05985.
2. Geranyl diphosphate + Isopentenyl diphosphate <=> trans,trans-Farnesyl diphosphate. Geranyl diphosphate + Isopentenyl diphosphate <=> Diphosphate + trans,trans-Farnesyl diphosphate (R02003, EC 2.5.1.10). Catalysed by geranylgeranyl diphosphate synthase, type II: AWM76_05985.
3. trans,trans-Farnesyl diphosphate + Isopentenyl diphosphate <=> Geranylgeranyl diphosphate. trans,trans-Farnesyl diphosphate + Isopentenyl diphosphate <=> Diphosphate + Geranylgeranyl diphosphate (R02061, EC 2.5.1.29). Catalysed by geranylgeranyl diphosphate synthase, type II: AWM76_05985.

Cysteine biosynthesis, serine => cysteine (module M00021, complete in this genome)
1. L-Serine <=> O-Acetyl-L-serine. L-Serine + Acetyl-CoA <=> O-Acetyl-L-serine + CoA (R00586, EC 2.3.1.30). Catalysed by serine O-acetyltransferase: AWM76_01570.
2. O-Acetyl-L-serine + Hydrogen sulfide <=> L-Cysteine. O-Acetyl-L-serine + Hydrogen sulfide <=> L-Cysteine + Acetate (R00897, EC 2.5.1.47). Catalysed by cysteine synthase: AWM76_01030, AWM76_01565, AWM76_01860.

Histidine biosynthesis, PRPP => histidine (module M00026, partly present)
1. 5-Phospho-alpha-D-ribose 1-diphosphate <=> 1-(5-Phospho-D-ribosyl)-ATP. 1-(5-Phospho-D-ribosyl)-ATP + Diphosphate <=> ATP + 5-Phospho-alpha-D-ribose 1-diphosphate (R01071, EC 2.4.2.17). Catalysed by ATP phosphoribosyltransferase: AWM76_02390.
2. 1-(5-Phospho-D-ribosyl)-ATP <=> Phosphoribosyl-AMP. 1-(5-Phospho-D-ribosyl)-ATP + H2O <=> Phosphoribosyl-AMP + Diphosphate (R04035, EC 3.6.1.31). Catalysed by phosphoribosyl-AMP cyclohydrolase / phosphoribosyl-ATP pyrophosphohydrolase: AWM76_02420.
3. Phosphoribosyl-AMP <=> 5-(5-Phospho-D-ribosylaminoformimino)-1-(5-phosphoribosyl)-imidazole-4-carboxamide. Phosphoribosyl-AMP + H2O <=> 5-(5-Phospho-D-ribosylaminoformimino)-1-(5-phosphoribosyl)-imidazole-4-carboxamide (R04037, EC 3.5.4.19). Catalysed by phosphoribosyl-AMP cyclohydrolase / phosphoribosyl-ATP pyrophosphohydrolase: AWM76_02420.
4. 5-(5-Phospho-D-ribosylaminoformimino)-1-(5-phosphoribosyl)-imidazole-4-carboxamide <=> N-(5'-Phospho-D-1'-ribulosylformimino)-5-amino-1-(5''-phospho-D-ribosyl)-4-imidazolecarboxamide (R04640, EC 5.3.1.16). Catalysed by phosphoribosylformimino-5-aminoimidazole carboxamide ribotide isomerase: AWM76_02410.
5. N-(5'-Phospho-D-1'-ribulosylformimino)-5-amino-1-(5''-phospho-D-ribosyl)-4-imidazolecarboxamide <=> D-erythro-1-(Imidazol-4-yl)glycerol 3-phosphate. N-(5'-Phospho-D-1'-ribulosylformimino)-5-amino-1-(5''-phospho-D-ribosyl)-4-imidazolecarboxamide + L-Glutamine <=> D-erythro-1-(Imidazol-4-yl)glycerol 3-phosphate + 1-(5'-Phosphoribosyl)-5-amino-4-imidazolecarboxamide + L-Glutamate (R04558, EC 4.3.2.10). Catalysed by imidazole glycerol-phosphate synthase subunit HisF: AWM76_02415.
6. D-erythro-1-(Imidazol-4-yl)glycerol 3-phosphate <=> 3-(Imidazol-4-yl)-2-oxopropyl phosphate. D-erythro-1-(Imidazol-4-yl)glycerol 3-phosphate <=> 3-(Imidazol-4-yl)-2-oxopropyl phosphate + H2O (R03457, EC 4.2.1.19). Catalysed by imidazoleglycerol-phosphate dehydratase: AWM76_02405.
7. 3-(Imidazol-4-yl)-2-oxopropyl phosphate <=> L-Histidinol phosphate. L-Histidinol phosphate + 2-Oxoglutarate <=> 3-(Imidazol-4-yl)-2-oxopropyl phosphate + L-Glutamate (R03243, EC 2.6.1.9). Catalysed by histidinol-phosphate aminotransferase: AWM76_02400.
8. L-Histidinol phosphate <=> L-Histidinol. Reaction R03013. No gene is listed for this step.
9. L-Histidinol <=> L-Histidinal. L-Histidinol + NAD+ <=> L-Histidinal + NADH + H+ (R03012, EC 1.1.1.23). Catalysed by histidinol dehydrogenase: AWM76_02395.
10. L-Histidinal <=> L-Histidine. L-Histidinal + H2O + NAD+ <=> L-Histidine + NADH + H+ (R01163, EC 1.1.1.23). Catalysed by histidinol dehydrogenase: AWM76_02395.

Valine/isoleucine biosynthesis, pyruvate => valine / 2-oxobutanoate => isoleucine (module M00019, partly present)
1. Pyruvate <=> (S)-2-Acetolactate. (S)-2-Acetolactate + CO2 <=> 2 Pyruvate (R00226, EC 2.2.1.6). Catalysed by acetolactate synthase I/II/III large subunit: AWM76_09960; acetolactate synthase I/III small subunit: AWM76_09955.
2. (S)-2-Acetolactate <=> 3-Hydroxy-3-methyl-2-oxobutanoic acid (R05071, EC 1.1.1.86). Catalysed by ketol-acid reductoisomerase: AWM76_09950.
3. 3-Hydroxy-3-methyl-2-oxobutanoic acid <=> (R)-2,3-Dihydroxy-3-methylbutanoate. (R)-2,3-Dihydroxy-3-methylbutanoate + NADP+ <=> 3-Hydroxy-3-methyl-2-oxobutanoic acid + NADPH + H+ (R04440, EC 1.1.1.86). Catalysed by ketol-acid reductoisomerase: AWM76_09950.
Alternative to steps 2-3: (S)-2-Acetolactate => (R)-2,3-Dihydroxy-3-methylbutanoate. (R)-2,3-Dihydroxy-3-methylbutanoate + NADP+ <=> (S)-2-Acetolactate + NADPH + H+ (R04439, EC 1.1.1.86). Catalysed by ketol-acid reductoisomerase: AWM76_09950.
4. (R)-2,3-Dihydroxy-3-methylbutanoate <=> 3-Methyl-2-oxobutanoic acid. Reaction R04441. No gene is listed for this step.
5. 3-Methyl-2-oxobutanoic acid <=> L-Valine. L-Valine + 2-Oxoglutarate <=> 3-Methyl-2-oxobutanoic acid + L-Glutamate (R01214, EC 2.6.1.42). Catalysed by branched-chain amino acid aminotransferase: AWM76_00305, AWM76_00470, AWM76_06125.
6. New starting compound: 2-Oxobutanoate <=> (S)-2-Aceto-2-hydroxybutanoate. Pyruvate + 2-Oxobutanoate <=> (S)-2-Aceto-2-hydroxybutanoate + CO2 (R08648, EC 2.2.1.6). Catalysed by acetolactate synthase I/II/III large subunit: AWM76_09960; acetolactate synthase I/III small subunit: AWM76_09955.
7. (S)-2-Aceto-2-hydroxybutanoate <=> (R)-3-Hydroxy-3-methyl-2-oxopentanoate (R05069, EC 1.1.1.86). Catalysed by ketol-acid reductoisomerase: AWM76_09950.
8. (R)-3-Hydroxy-3-methyl-2-oxopentanoate <=> (R)-2,3-Dihydroxy-3-methylpentanoate. (R)-2,3-Dihydroxy-3-methylpentanoate + NADP+ <=> (R)-3-Hydroxy-3-methyl-2-oxopentanoate + NADPH + H+ (R05068, EC 1.1.1.86). Catalysed by ketol-acid reductoisomerase: AWM76_09950.
9. (R)-2,3-Dihydroxy-3-methylpentanoate <=> (S)-3-Methyl-2-oxopentanoic acid. Reaction R05070. No gene is listed for this step.
10. (S)-3-Methyl-2-oxopentanoic acid <=> L-Isoleucine. L-Isoleucine + 2-Oxoglutarate <=> (S)-3-Methyl-2-oxopentanoic acid + L-Glutamate (R02199, EC 2.6.1.42). Catalysed by branched-chain amino acid aminotransferase: AWM76_00305, AWM76_00470, AWM76_06125.

Riboflavin biosynthesis, plants and bacteria, GTP => riboflavin/FMN/FAD (module M00125, partly present)
1. GTP <=> 2,5-Diamino-6-(5-phospho-D-ribosylamino)pyrimidin-4(3H)-one. GTP + 4 H2O <=> Formate + 2,5-Diamino-6-(5-phospho-D-ribosylamino)pyrimidin-4(3H)-one + 2 Orthophosphate (R00425, EC 3.5.4.25). Catalysed by 3,4-dihydroxy 2-butanone 4-phosphate synthase / GTP cyclohydrolase II: AWM76_02255.
2. 2,5-Diamino-6-(5-phospho-D-ribosylamino)pyrimidin-4(3H)-one <=> 5-Amino-6-(5'-phosphoribosylamino)uracil. 2,5-Diamino-6-(5-phospho-D-ribosylamino)pyrimidin-4(3H)-one + H2O <=> 5-Amino-6-(5'-phosphoribosylamino)uracil + Ammonia (R03459, EC 3.5.4.26). Catalysed by diaminohydroxyphosphoribosylaminopyrimidine deaminase / 5-amino-6-(5-phosphoribosylamino)uracil reductase: AWM76_02245.
3. 5-Amino-6-(5'-phosphoribosylamino)uracil <=> 5-Amino-6-(5'-phospho-D-ribitylamino)uracil. 5-Amino-6-(5'-phospho-D-ribitylamino)uracil + NADP+ <=> 5-Amino-6-(5'-phosphoribosylamino)uracil + NADPH + H+ (R03458, EC 1.1.1.193). Catalysed by diaminohydroxyphosphoribosylaminopyrimidine deaminase / 5-amino-6-(5-phosphoribosylamino)uracil reductase: AWM76_02245.
4. 5-Amino-6-(5'-phospho-D-ribitylamino)uracil <=> 5-Amino-6-(1-D-ribitylamino)uracil. Reaction R07280. No gene is listed for this step.
5. New starting compound: D-Ribulose 5-phosphate <=> L-3,4-Dihydroxybutan-2-one 4-phosphate. D-Ribulose 5-phosphate <=> L-3,4-Dihydroxybutan-2-one 4-phosphate + Formate (R07281, EC 4.1.99.12). Catalysed by 3,4-dihydroxy 2-butanone 4-phosphate synthase / GTP cyclohydrolase II: AWM76_02255.
6. 5-Amino-6-(1-D-ribitylamino)uracil + L-3,4-Dihydroxybutan-2-one 4-phosphate <=> 6,7-Dimethyl-8-(D-ribityl)lumazine. 5-Amino-6-(1-D-ribitylamino)uracil + L-3,4-Dihydroxybutan-2-one 4-phosphate <=> 6,7-Dimethyl-8-(D-ribityl)lumazine + 2 H2O + Orthophosphate (R04457, EC 2.5.1.78). Catalysed by 6,7-dimethyl-8-ribityllumazine synthase: ribH (AWM76_02270).
7. 6,7-Dimethyl-8-(D-ribityl)lumazine <=> Riboflavin. 2 6,7-Dimethyl-8-(D-ribityl)lumazine <=> Riboflavin + 5-Amino-6-(1-D-ribitylamino)uracil (R00066, EC 2.5.1.9). Catalysed by riboflavin synthase: AWM76_02250.
8. Riboflavin <=> FMN. ATP + Riboflavin <=> ADP + FMN (R00549, EC 2.7.1.26). Catalysed by riboflavin kinase / FMN adenylyltransferase: AWM76_05680.
9. FMN <=> FAD. ATP + FMN <=> Diphosphate + FAD (R00161, EC 2.7.7.2). Catalysed by riboflavin kinase / FMN adenylyltransferase: AWM76_05680.

Lysine biosynthesis, DAP aminotransferase pathway, aspartate => lysine (module M00527, partly present)
1. L-Aspartate <=> 4-Phospho-L-aspartate. Reaction R00480 (AWM76_05795), as in step 1 of module M00018.
2. 4-Phospho-L-aspartate <=> L-Aspartate 4-semialdehyde. Reaction R02291 (AWM76_07545), as in step 2 of module M00018.
3. L-Aspartate 4-semialdehyde <=> (2S,4S)-4-Hydroxy-2,3,4,5-tetrahydrodipicolinate. L-Aspartate 4-semialdehyde + Pyruvate <=> (2S,4S)-4-Hydroxy-2,3,4,5-tetrahydrodipicolinate + H2O (R10147, EC 4.3.3.7). Catalysed by 4-hydroxy-tetrahydrodipicolinate synthase: AWM76_07900.
4. (2S,4S)-4-Hydroxy-2,3,4,5-tetrahydrodipicolinate <=> 2,3,4,5-Tetrahydrodipicolinate. 2,3,4,5-Tetrahydrodipicolinate + NAD+ + H2O <=> (2S,4S)-4-Hydroxy-2,3,4,5-tetrahydrodipicolinate + NADH + H+ (R04198, EC 1.17.1.8). Catalysed by 4-hydroxy-tetrahydrodipicolinate reductase: AWM76_03920. Alternatively: 2,3,4,5-Tetrahydrodipicolinate + NADP+ + H2O <=> (2S,4S)-4-Hydroxy-2,3,4,5-tetrahydrodipicolinate + NADPH + H+ (R04199, EC 1.17.1.8). Catalysed by 4-hydroxy-tetrahydrodipicolinate reductase: AWM76_03920.
5. 2,3,4,5-Tetrahydrodipicolinate <=> LL-2,6-Diaminoheptanedioate. LL-2,6-Diaminoheptanedioate + 2-Oxoglutarate <=> 2,3,4,5-Tetrahydrodipicolinate + L-Glutamate + H2O (R07613, EC 2.6.1.83). Catalysed by LL-diaminopimelate aminotransferase: AWM76_00870.
6. LL-2,6-Diaminoheptanedioate <=> meso-2,6-Diaminoheptanedioate. Reaction R02735. No gene is listed for this step.
7. meso-2,6-Diaminoheptanedioate <=> L-Lysine. meso-2,6-Diaminoheptanedioate <=> L-Lysine + CO2 (R00451, EC 4.1.1.20). Catalysed by diaminopimelate decarboxylase: AWM76_07965.

Shikimate pathway, phosphoenolpyruvate + erythrose-4P => chorismate (module M00022, partly present)
1. Phosphoenolpyruvate + D-Erythrose 4-phosphate <=> 2-Dehydro-3-deoxy-D-arabino-heptonate 7-phosphate. Phosphoenolpyruvate + D-Erythrose 4-phosphate + H2O <=> 2-Dehydro-3-deoxy-D-arabino-heptonate 7-phosphate + Orthophosphate (R01826, EC 2.5.1.54). Catalysed by 3-deoxy-7-phosphoheptulonate synthase: AWM76_02840; 3-deoxy-7-phosphoheptulonate synthase: AWM76_06570.
2. 2-Dehydro-3-deoxy-D-arabino-heptonate 7-phosphate <=> 3-Dehydroquinate. 2-Dehydro-3-deoxy-D-arabino-heptonate 7-phosphate <=> 3-Dehydroquinate + Orthophosphate (R03083, EC 4.2.3.4). Catalysed by 3-dehydroquinate synthase: AWM76_06565.
3. 3-Dehydroquinate <=> 3-Dehydroshikimate. 3-Dehydroquinate <=> 3-Dehydroshikimate + H2O (R03084, EC 4.2.1.10). Catalysed by 3-dehydroquinate dehydratase I: AWM76_02125.
4. 3-Dehydroshikimate <=> Shikimate. Reaction R02413. No gene is listed for this step.
5. Shikimate <=> Shikimate 3-phosphate. ATP + Shikimate <=> ADP + Shikimate 3-phosphate (R02412, EC 2.7.1.71). Catalysed by shikimate kinase: AWM76_03810.
6. Shikimate 3-phosphate <=> 5-O-(1-Carboxyvinyl)-3-phosphoshikimate. Phosphoenolpyruvate + Shikimate 3-phosphate <=> Orthophosphate + 5-O-(1-Carboxyvinyl)-3-phosphoshikimate (R03460, EC 2.5.1.19). Catalysed by 3-phosphoshikimate 1-carboxyvinyltransferase: AWM76_03805.
7. 5-O-(1-Carboxyvinyl)-3-phosphoshikimate <=> Chorismate. 5-O-(1-Carboxyvinyl)-3-phosphoshikimate <=> Chorismate + Orthophosphate (R01714, EC 4.2.3.5). Catalysed by chorismate synthase: AWM76_03800.

C5 isoprenoid biosynthesis, mevalonate pathway (module M00095, partly present)
1. Acetyl-CoA <=> Acetoacetyl-CoA. 2 Acetyl-CoA <=> CoA + Acetoacetyl-CoA (R00238, EC 2.3.1.16, 2.3.1.9). Catalysed by acetyl-CoA C-acetyltransferase: AWM76_05465, AWM76_09535; acetyl-CoA acyltransferase: AWM76_09210.
2. Acetoacetyl-CoA + Acetyl-CoA <=> (S)-3-Hydroxy-3-methylglutaryl-CoA. (S)-3-Hydroxy-3-methylglutaryl-CoA + CoA <=> Acetyl-CoA + H2O + Acetoacetyl-CoA (R01978, EC 2.3.3.10). Catalysed by hydroxymethylglutaryl-CoA synthase: AWM76_07830.
3. (S)-3-Hydroxy-3-methylglutaryl-CoA <=> (R)-Mevalonate. Reaction R02082. No gene is listed for this step.
4. (R)-Mevalonate <=> (R)-5-Phosphomevalonate. ATP + (R)-Mevalonate <=> ADP + (R)-5-Phosphomevalonate (R02245, EC 2.7.1.36). Catalysed by mevalonate kinase: AWM76_06440.
5. (R)-5-Phosphomevalonate <=> (R)-5-Diphosphomevalonate. ATP + (R)-5-Phosphomevalonate <=> ADP + (R)-5-Diphosphomevalonate (R03245, EC 2.7.4.2). Catalysed by phosphomevalonate kinase: AWM76_06450.
6. (R)-5-Diphosphomevalonate <=> Isopentenyl diphosphate. ATP + (R)-5-Diphosphomevalonate <=> ADP + Orthophosphate + Isopentenyl diphosphate + CO2 (R01121, EC 4.1.1.33). Catalysed by diphosphomevalonate decarboxylase: AWM76_06445.
7. Isopentenyl diphosphate <=> Dimethylallyl diphosphate (R01123, EC 5.3.3.2). Catalysed by isopentenyl-diphosphate Delta-isomerase: AWM76_06455.

Ornithine-ammonia cycle (module M00978, partly present)
1. Ammonia <=> L-Glutamine. ATP + L-Glutamate + Ammonia <=> ADP + Orthophosphate + L-Glutamine (R00253, EC 6.3.1.2). Catalysed by glutamine synthetase: AWM76_08260.
2. L-Glutamine <=> Carbamoyl phosphate. 2 ATP + L-Glutamine + HCO3- + H2O <=> 2 ADP + Orthophosphate + L-Glutamate + Carbamoyl phosphate (R00575, EC 6.3.5.5). Catalysed by carbamoyl-phosphate synthase large subunit: AWM76_01925, AWM76_04505, AWM76_07145; carbamoyl-phosphate synthase small subunit: AWM76_01920.
3. Carbamoyl phosphate <=> L-Citrulline. Carbamoyl phosphate + L-Ornithine <=> Orthophosphate + L-Citrulline (R01398, EC 2.1.3.3). Catalysed by ornithine carbamoyltransferase: AWM76_04515.
4. L-Citrulline <=> N-(L-Arginino)succinate. ATP + L-Citrulline + L-Aspartate <=> AMP + Diphosphate + N-(L-Arginino)succinate (R01954, EC 6.3.4.5). Catalysed by argininosuccinate synthase: AWM76_09480.
5. N-(L-Arginino)succinate <=> L-Arginine. N-(L-Arginino)succinate <=> Fumarate + L-Arginine (R01086, EC 4.3.2.1). Catalysed by argininosuccinate lyase: AWM76_09490.
6. L-Arginine <=> CO2 + Ammonia. Reaction R13308. No gene is listed for this step.

Phenylalanine biosynthesis, chorismate => phenylpyruvate => phenylalanine (module M00024, partly present)
1. Chorismate <=> Prephenate (R01715, EC 5.4.99.5). Catalysed by chorismate mutase: AWM76_05380.
2. Prephenate <=> Phenylpyruvate. Prephenate <=> Phenylpyruvate + H2O + CO2 (R01373, EC 4.2.1.51). Catalysed by prephenate dehydratase: AWM76_09655.
3. Phenylpyruvate <=> L-Phenylalanine. L-Phenylalanine + 2-Oxoglutarate <=> Phenylpyruvate + L-Glutamate (R00694, EC 2.6.1.9). Catalysed by histidinol-phosphate aminotransferase: AWM76_02400.

Trehalose biosynthesis, D-glucose-1P => trehalose (module M00565, partly present)
1. D-Glucose 1-phosphate <=> ADP-glucose. ATP + D-Glucose 1-phosphate <=> Diphosphate + ADP-glucose (R00948, EC 2.7.7.27). Catalysed by glucose-1-phosphate adenylyltransferase: AWM76_05805, glgC (AWM76_05810).
2. ADP-glucose <=> Amylose. ADP-glucose + Amylose <=> ADP + Amylose (R02421, EC 2.4.1.21). Catalysed by starch synthase: AWM76_05800.
3. Amylose <=> Starch (R02110, EC 2.4.1.18). Catalysed by 1,4-alpha-glucan branching enzyme: AWM76_05815.
4. Starch <=> Maltodextrin. Reaction R11261. No gene is listed for this step.
5. Maltodextrin <=> 1-alpha-D-[(1->4)-alpha-D-Glucosyl](n-1)-alpha-D-glucopyranoside. Reaction R01824. No gene is listed for this step.
6. 1-alpha-D-[(1->4)-alpha-D-Glucosyl](n-1)-alpha-D-glucopyranoside <=> alpha,alpha-Trehalose. Reaction R11256. No gene is listed for this step.

Further reactions
3-Oxo-OPC8-CoA <=> OPC6-CoA. OPC6-CoA + Acetyl-CoA <=> CoA + 3-Oxo-OPC8-CoA (R07891, EC 2.3.1.16). Catalysed by acetyl-CoA acyltransferase: AWM76_09210.
3-Oxo-OPC6-CoA <=> OPC4-CoA. OPC4-CoA + Acetyl-CoA <=> CoA + 3-Oxo-OPC6-CoA (R07895, EC 2.3.1.16). Catalysed by acetyl-CoA acyltransferase: AWM76_09210.
3-Oxo-OPC4-CoA <=> (+)-7-Isojasmonic acid CoA. (+)-7-Isojasmonic acid CoA + Acetyl-CoA <=> CoA + 3-Oxo-OPC4-CoA (R07899, EC 2.3.1.16). Catalysed by acetyl-CoA acyltransferase: AWM76_09210.
(S)-3-Hydroxy-3-methylglutaryl-CoA <=> (R)-Mevalonate. (R)-Mevalonate + CoA + 2 NAD+ <=> (S)-3-Hydroxy-3-methylglutaryl-CoA + 2 NADH + 2 H+ (R02081, EC 1.1.1.88). Catalysed by hydroxymethylglutaryl-CoA reductase: AWM76_07825.
Glycine <=> L-Serine. 5,10-Methylenetetrahydrofolate + Glycine + H2O <=> Tetrahydrofolate + L-Serine (R00945, EC 2.1.2.1). Catalysed by glycine hydroxymethyltransferase: glyA (AWM76_05700).
Glycine <=> Ammonia. Glycine + Tetrahydrofolate + NAD+ <=> 5,10-Methylenetetrahydrofolate + Ammonia + CO2 + NADH + H+ (R01221, EC 1.4.1.27). Catalysed by dihydrolipoyl dehydrogenase: AWM76_07760; glycine cleavage system H protein: AWM76_05940.
D-Fructose 6-phosphate <=> D-Mannose 6-phosphate. D-Mannose 6-phosphate <=> D-Fructose 6-phosphate (R00772, EC 5.3.1.8). Catalysed by mannose-6-phosphate isomerase: AWM76_00895.
4-(Cytidine 5'-diphospho)-2-C-methyl-D-erythritol <=> 2-Phospho-4-(cytidine 5'-diphospho)-2-C-methyl-D-erythritol. 4-(Cytidine 5'-diphospho)-2-C-methyl-D-erythritol + ATP <=> 2-Phospho-4-(cytidine 5'-diphospho)-2-C-methyl-D-erythritol + ADP (R05634, EC 2.7.1.148). Catalysed by 4-diphosphocytidyl-2-C-methyl-D-erythritol kinase: ipk (AWM76_08185).
Anthraniloyl-CoA <=> 2-Methylquinolin-4-ol. Anthraniloyl-CoA + 2 Malonyl-CoA <=> 2-Methylquinolin-4-ol + 3 CO2 + 3 CoA (R12049, EC 2.3.1.-). Catalysed by acyl carrier protein: AWM76_05005, AWM76_06990.
Indoleglycerol phosphate <=> Indole. Indoleglycerol phosphate <=> Indole + D-Glyceraldehyde 3-phosphate (R02340, EC 4.2.1.20). Catalysed by tryptophan synthase alpha chain: AWM76_08920; tryptophan synthase beta chain: AWM76_08925.
L-Methionine <=> S-Adenosyl-L-methionine. Orthophosphate + Diphosphate + S-Adenosyl-L-methionine <=> ATP + L-Methionine + H2O (R00177, EC 2.5.1.6). Catalysed by S-adenosylmethionine synthetase: AWM76_01235.
Acetyl-CoA + Oxaloacetate <=> Citrate. Citrate + CoA <=> Acetyl-CoA + H2O + Oxaloacetate (R00351, EC 2.3.3.1). Catalysed by citrate synthase: AWM76_01355.
L-Arogenate <=> L-Phenylalanine. L-Arogenate <=> L-Phenylalanine + H2O + CO2 (R00691, EC 4.2.1.51). Catalysed by prephenate dehydratase: AWM76_09655.
L-Glutamate + L-Cysteine => gamma-L-Glutamyl-L-cysteine. ATP + L-Glutamate + L-Cysteine <=> ADP + Orthophosphate + gamma-L-Glutamyl-L-cysteine (R00894, EC 6.3.2.2). Catalysed by glutamate---cysteine ligase: AWM76_04235.
trans,trans-Farnesyl diphosphate <=> di-trans,poly-cis-Undecaprenyl diphosphate. trans,trans-Farnesyl diphosphate + 8 Isopentenyl diphosphate <=> di-trans,poly-cis-Undecaprenyl diphosphate + 8 Diphosphate (R06447, EC 2.5.1.31). Catalysed by undecaprenyl diphosphate synthase: AWM76_04650.
Acyl-carrier protein + Malonyl-CoA <=> Malonyl-[acyl-carrier protein]. Malonyl-CoA + Acyl-carrier protein <=> CoA + Malonyl-[acyl-carrier protein] (R01626, EC 2.3.1.39). Catalysed by [acyl-carrier-protein] S-malonyltransferase: AWM76_05015.
Acetyl-CoA <=> Malonyl-CoA. ATP + Acetyl-CoA + HCO3- <=> ADP + Orthophosphate + Malonyl-CoA (R00742, EC 6.4.1.2). Catalysed by acetyl-CoA carboxylase, biotin carboxylase subunit: AWM76_04880, AWM76_05040; acetyl-CoA carboxylase carboxyl transferase subunit alpha: AWM76_05050; acetyl-CoA carboxylase carboxyl transferase subunit beta: AWM76_05045; acetyl-CoA carboxylase biotin carboxyl carrier protein: AWM76_04875, AWM76_05030.
Acetaldehyde <=> Acetate. Acetaldehyde + NAD+ + H2O <=> Acetate + NADH + H+ (R00710, EC 1.2.1.3). Catalysed by aldehyde dehydrogenase (NAD+): AWM76_06885.
Propanoyl-CoA + Acetyl-CoA <=> 2-Methylacetoacetyl-CoA. Propanoyl-CoA + Acetyl-CoA <=> CoA + 2-Methylacetoacetyl-CoA (R00927, EC 2.3.1.16). Catalysed by acetyl-CoA acyltransferase: AWM76_09210.
Malonyl-CoA <=> Dodecanoyl-[acyl-carrier protein]. Malonyl-CoA + Acetyl-CoA <=> Dodecanoyl-[acyl-carrier protein] (R11671). Catalysed by 3-oxoacyl-[acyl-carrier protein] reductase: AWM76_02575, AWM76_05020, AWM76_05175, AWM76_10045; [acyl-carrier-protein] S-malonyltransferase: AWM76_05015.
